One subsystem of Path2Models BMID000000140825, a genome-scale metabolic model of Selenomonas sputigena (strain ATCC 35185 / DSM 20758 / VPI D19B-28): 1 reaction and 1 gene.
The model assigns no subsystems; reactions are grouped by the KEGG pathway of their KEGG reaction, so a group may be only a fragment of its pathway. Arrows are two-way because the pipeline did not curate directions.

1. retinyl-palmitate palmitohydrolase, EC 3.1.1.-, 3.1.1.1, 3.1.1.13, 3.1.1.21, 3.1.1.3, 3.1.1.64
   H2O + all-trans-retinyl palmitate ⇌ H(+) + palmitate + all-trans-retinol  (intracellular)
   Genes: MetaCyc_GCBU_287_MONOMER

Subsystem: Retinol metabolism